1309.331 (emmamglass/Bacterial_Pathogens_GENRE_Database): Reactions with no subsystem
Organism: Streptococcus mutans
138 reactions and 144 genes.
The model names genes by KEGG entries, such as stc:str2006. These are probably homologs, not this organism's own genes.

- N-Acetylmuramoyl-Ala + H2O <-> N-Acetyl-D-muramoate + L-Alanine in the cytosol. N-Acetylmuramoyl-Ala amidohydrolase (EC 3.5.1.28), encoded by stc:str2006 or scg:SCI_1345 or smc:SmuNN2025_1295 or srq:SR187_6300 or sub:SUB0705 or aoe:Clos_2439 or sang:SAIN_1206 or dpm:FNV33_04275.
- 1.527 L-Glutamate + 0.044 Glycine + 1.153 L-Alanine + 5.7e-05 L-Lysine + 0.414 L-Aspartate + 0.096 L-Arginine + 0.612 L-Serine + 0.123 L-Methionine + 0.004 L-Tryptophan + 0.313 L-Phenylalanine + 0.244 L-Tyrosine + 1.509 L-Leucine + 0.091 L-Histidine + 0.762 L-Proline + 0.249 L-Valine + 0.175 L-Threonine + 0.464 L-Isoleucine + 0.031 L-Cystine <-> Protein in the cytosol. Protein Synthesis C, no gene assigned.
- Protein <-> L-Glutamyl-tRNA-Glu in the cytosol. rxn05787, no gene assigned.
- ATP + L-Glutamate <-> PPi + AMP + L-Glutamyl-tRNA-Glu in the cytosol. Glutamyl-Trna Synthetase, Cytoplasmic, no gene assigned.
- 33 ATP + 26 L-Glutamate + 12 tRNA-Glu <-> 22 PPi + 43 AMP + 39 H+ + 6 L-Glutamyl-tRNA-Glu in the cytosol. L Glutamate Trna Glu Ligase Amp Forming, no gene assigned.
- 0.4928 L-Glutamate + 0.7723 Glycine + 0.5051 L-Alanine + 0.6114 L-Lysine + 0.2801 L-Aspartate + 0.3653 L-Arginine + 0.4928 L-Glutamine + 0.4091 L-Serine + 0.2145 L-Methionine + 0.1028 L-Tryptophan + 0.3329 L-Phenylalanine + 0.2097 L-Tyrosine + 0.1073 L-Cysteine + 0.6555 L-Leucine + 0.1546 L-Histidine + 0.3041 L-Proline + 0.2801 L-Asparagine + 0.5807 L-Valine + 0.3526 L-Threonine + 0.5107 L-Isoleucine <-> Protein in the cytosol. Protein synthesis (B. subtilis), no gene assigned.
- 0.5 L-Alanine + 0.25 L-Arginine + 0.5 L-Asparagine + 0.5 L-Aspartate + 0.05 L-Cysteine + 0.25 L-Glutamine + 0.5 L-Glutamate + 0.5 Glycine + 0.05 L-Histidine + 0.5 L-Isoleucine + 0.5 L-Leucine + 0.5 L-Lysine + 0.25 L-Methionine + 0.5 L-Phenylalanine + 0.25 L-Proline + 0.5 L-Serine + 0.5 L-Threonine + 0.05 L-Tryptophan + 0.25 L-Tyrosine + 0.5 L-Valine + H2O + 20 ATP -> Protein biosynthesis + 20 ADP + 20 Phosphate in the cytosol. Protein biosynthesis, no gene assigned.
- 0.4 Protein biosynthesis + 0.15 RNA transcription + 0.05 DNA replication + 0.05 Lipid + 0.2 Cell Wall polymer + 0.2 Cofactor Pool + 20 H2O + 20 ATP -> Biomass + 20 ADP + 20 Phosphate in the cytosol. Biomass Reaction, no gene assigned.
- Adenosine 3-5-bisphosphate + H2O -> AMP + Phosphate in the cytosol. 3'(2'),5'-BISPHOSPHATE-NUCLEOTIDASE-RXN (EC 3.1.3.7), encoded by kst:KSMBR1_2007 or dat:HRM2_10850 or smu:SMU_1297 or roc:HF520_08895 or ssg:Selsp_1150.
- Adenylylselenate + ATP <-> 3'-Phosphoadenylylselenate + ADP + H+ in the cytosol. ATP:adenylylsulfate 3'-phosphotransferase (EC 2.7.1.25), encoded by gdj:Gdia_3126 or bvl:BF3285c1_0489 or fer:FNB15_04195 or gur:Gura_3828.
- [tRNA(Ile2)]-cytidine34 + L-Lysine + ATP <-> [tRNA(Ile2)]-lysidine34 + H2O + PPi + AMP in the cytosol. L-lysine:[tRNA(Ile2)]-cytidine34 ligase (AMP-forming) (EC 6.3.4.19), encoded by smut:SMUGS5_00055.
- NAD + DNA 5'-phosphate <-> Nicotinamide ribonucleotide + DNA + AMP in the cytosol. (Deoxyribonucleotide)n:5'-phospho-(deoxyribonucleotide)m ligase (AMP-forming, NMN-forming) (EC 6.5.1.2), encoded by skl:C7J89_05970 or rmc:RMONA_03735 or smu:SMU_1543 or rum:CK1_05510.
- DNA 5'-phosphate + ATP <-> PPi + AMP + DNA in the cytosol. (Deoxyribonucleotide)n:5'-phospho-(deoxyribonucleotide)m ligase (AMP-forming) (EC 6.5.1.1), encoded by phh:AFB00_26510 or mgos:DIU38_006105.
- Glycerol-3-phosphate + Acyl-[acyl-carrier protein] <-> 1-Acyl-sn-glycerol 3-phosphate + ACP in the cytosol. acyl-ACP:sn-glycerol-3-phosphate 1-O-acyltransferase (EC 2.3.1.15), encoded by smc:SmuNN2025_0022 or smut:SMUGS5_05370.
- 1-Acyl-sn-glycerol 3-phosphate + Acyl-[acyl-carrier protein] <-> 1,2-diacyl-sn-glycerol 3-phosphate + ACP in the cytosol. acyl-ACP:1-acyl-sn-glycerol-3-phosphate 2-O-acyltransferase (EC 2.3.1.51), encoded by smu:SMU_624.
- Octadecenoyl-ACP + 0.1 Tetradecenoyl-ACP + Glycerol-3-phosphate + 0.04 Myristoyl-ACP + 0.14 Hexadecenoyl-ACP + 0.72 Palmitoyl-ACP <-> 1,2-diacyl-sn-glycerol 3-phosphate + 2 ACP in the cytosol. Phosphatidic acid synthase (Ecoli), no gene assigned.
- H2O <-> 1,2-diacyl-sn-glycerol 3-phosphate in the cytosol. glycoprotein-phosphatidylinositol phosphatidohydrolase (EC 3.1.4.50), no gene assigned.
- ATP + SALC + ACP <-> PPi + AMP in the cytosol. rxn42534_c, no gene assigned.
- 6 NADPH + 9 H+ + strcoa + 3 D-methylmalonyl-CoA + ACP <-> 3 H2O + 6 NADP + 4 CoA + 3 CO2 in the cytosol. rxn45246_c, no gene assigned.
- 3 NADPH + O2 + 2 H+ + Myristoyl-ACP + Malonyl-acyl-carrierprotein- <-> Hexadecenoyl-ACP + 3 H2O + 3 NADP + CO2 + ACP in the cytosol. fatty-acyl-ACP synthase (n-C16:1ACP), mitochondrial, no gene assigned.
- 15 NADPH + 15 H+ + 8 Malonyl-acyl-carrierprotein- + Acyl-[acyl-carrier protein] <-> 8 H2O + 15 NADP + 8 CO2 + 8 ACP + Octadecenoyl-ACP in the cytosol. rxn11310, no gene assigned.
- 3 NADPH + O2 + 2 H+ + Dodecanoyl-ACP + Malonyl-acyl-carrierprotein- <-> 3 H2O + 3 NADP + CO2 + ACP + Tetradecenoyl-ACP in the cytosol. fatty-acyl-ACP synthase (n-C14:1ACP), mitochondrial, no gene assigned.
- 1-tetradecanoyl-sn-glycerol 3-phosphate + H+ + Myristoyl-ACP <-> 1,2-ditetradecanoyl-sn-glycerol 3-phosphate + ACP in the cytosol. 1-tetradecanoyl-sn-glycerol 3-phosphate O-acyltransferase (n-C14:0) (EC 2.3.1.51), no gene assigned.
- Glycerol-3-phosphate + Myristoyl-ACP <-> ACP + 1-tetradecanoyl-sn-glycerol 3-phosphate in the cytosol. glycerol-3-phosphate acyltransferase (C14:0) (EC 2.3.1.15), no gene assigned.
- 18 H+ + 15 Butyryl-ACP + 4 Malonyl-acyl-carrierprotein- <-> 4 CO2 + 4 3-Oxohexanoyl-[acp] + 15 ACP in the cytosol. Butyryl [Acyl Carrier Protein] Malonyl [Acyl Carrier Protein] C Acyltransferase Decarboxylating, no gene assigned.
- 1,2-Diacyl-sn-glycerol ditetradecanoyl + ATP <-> 1,2-ditetradecanoyl-sn-glycerol 3-phosphate + ADP in the cytosol. diacylglycerol kinase (n-C14:0) (EC 2.7.1.107), no gene assigned.
- CDP-1,2-ditetradecanoylglycerol + H2O <-> CMP + H+ + 1,2-ditetradecanoyl-sn-glycerol 3-phosphate in the cytosol. CDP-Diacylglycerol pyrophostatase (n-C14:0) (EC 3.6.1.26), no gene assigned.
- Aldoxime <-> R-CN + H2O in the cytosol. Acetaldehyde oxime hydro-lyase (EC 4.99.1.5), encoded by noh:G5V57_16060.
- Protein asparagine + Oligosaccharide-PP-Dol <-> Glycoprotein with the oligosaccharide chain attached by N-glycosyl linkage to protein L-asparagine + Dolichyl diphosphate in the cytosol. Dolichyl-Diphosphooligosaccharide:Protein-L-Asparagine Oligopolysaccharidotransferase (EC 2.4.1.119, 2.4.99.18), encoded by nga:Ngar_c06000.
- Monocarboxylic acid amide + H2O <-> Carboxylic acid + NH3 in the cytosol. Monocarboxylic acid amide amidohydrolase (EC 3.5.1.4), encoded by fbt:D770_25305 or vei:Veis_0353 or smu:SMU_1218 or lagg:B0E33_10030.
- ADPglucose <-> ADP + Amylose in the cytosol. Starch Synthase (EC 2.4.1.21), encoded by smu:SMU_1536 or bage:BADSM9389_16620.
- 2 Amylose <-> Starch in the cytosol. 1,4-alpha-glucan branching enzyme / starch branching enzyme class II (SBE2-1) (EC 2.4.1.18), encoded by smc:SmuNN2025_0566.
- H2O + Starch <-> Maltose in the cytosol. [matodextrin has been excluded, C unbalanced]beta-amylase (BMY1) / 1,4-alpha-D-glucan maltohydrolase (EC 3.2.1.2), encoded by smc:SmuNN2025_0522.
- Starch <-> Dextrin in the cytosol. Alpha-Amylase, Amy3, Putative / 1,4-Alpha-D-Glucan Glucanohydrolase, Putative (EC 3.2.1.1), encoded by smc:SmuNN2025_0522.
- Dextrin + 2 H2O <-> 2 ALPHA-D-GLUCOSE in the cytosol. Isomaltase (EC 3.2.1.10), encoded by cbe:Cbei_0735.
- H2O + Melibiose <-> Galactose + ALPHA-D-GLUCOSE in the cytosol. Melibiose Galactohydrolase (Glc-A), encoded by smu:SMU_877 or smut:SMUGS5_03905.
- H2O + Dextrin <-> ALPHA-D-GLUCOSE in the cytosol. R06199 (EC 3.2.1.10, 3.2.1.3), encoded by cbe:Cbei_0735.
- 50 ATP + 50 Glucose-1-phosphate <-> 50 ADP + 50 PPi + Starch in the cytosol. ADP Glucose Pyrophosphorylase (EC 2.7.7.27), no gene assigned.
- 5beta-Cholestane-3alpha,7alpha,26-triol + NAD <-> 3alpha,7alpha-Dihydroxy-5beta-cholestan-26-al + NADH + H+ in the cytosol. rxn03282 (EC 1.1.1.1), encoded by smu:SMU_1867c or gym:GYMC10_3212 or aff:H3L97_04685.
- Purine + Ribose 1-phosphate -> Nebularine + Phosphate in the cytosol. Purine-Nucleoside:Phosphate Ribosyltransferase (EC 2.4.2.1), encoded by smc:SmuNN2025_0824 or smc:SmuNN2025_0826.
- 2-Dehydro-D-galactonate + NADP <-> 2,5-diketo-D-gluconate + NADPH + H+ in the cytosol. 2-dehydro-L-idonate:NADP+ 5-oxidoreductase (EC 1.1.1.274), encoded by sace:GIY23_21310 or smua:SMUFR_0592 or lacy:A4V08_24245.
- 2 GTP <-> cdiGMP + 2 PPi + 2 H+ in the cytosol. Pled (EC 2.7.7.65), encoded by msz:MSSIH_1362 or mbu:Mbur_2108 or mfz:AOB57_012800 or wsu:WS0344 or caby:Cabys_1654 or asoc:CB4_03438 or apai:APAC_0499 or tjr:TherJR_1765 or pbj:VN24_15505.
- cellobiose 6-phoshate + H2O <-> beta-D-Glucose + beta-D-Glucose 6-phosphate in the cytosol. 6-Phospho-Beta-D-Glucosyl-(1->4)-D-Glucose 6-Phosphoglucohydrolase (EC 3.2.1.86), encoded by smut:SMUGS5_04350 or smut:SMUGS5_07210 or sof:NCTC11214_02786 or smu:SMU_1102.
- UDP-glucose + H2O + NAD -> UDPglucuronate + NADH + 4 H+ in the cytosol. Udp Glucose Nad 6 Oxidoreductase, encoded by sst:SSUST3_0748.
- H2O + 2 NAD + L-Histidinol <-> 2 NADH + 3 H+ + L-Histidine in the cytosol. Histidinol dehydrogenase (EC 1.1.1.23), encoded by smut:SMUGS5_05685.
- tRNA precursor + ATP + 2 CTP <-> tRNA with a 3' CCA end + 3 PPi in the cytosol. CTP,CTP,ATP:tRNA cytidylyl,cytidylyl,adenylyltransferase (EC 2.7.7.72), encoded by smu:SMU_901 or jpo:G7058_11125 or bbev:BBEV_1179.
- tRNA with a 3' CC + ATP <-> PPi + H+ + tRNA with a 3' CCA end in the cytosol. ATP:tRNA adenylyltransferase (EC 2.7.7.72), encoded by smu:SMU_901 or jpo:G7058_11125 or bbev:BBEV_1179.
- CTP + tRNA precursor <-> tRNA with a 3' cytidine + PPi in the cytosol. CTP:tRNA cytidylyltransferase (EC 2.7.7.72), encoded by smu:SMU_901 or jpo:G7058_11125 or bbev:BBEV_1179.
- CTP + tRNA with a 3' cytidine <-> tRNA with a 3' CC + PPi + H+ in the cytosol. CTP:tRNA cytidylyltransferase (EC 2.7.7.72), encoded by smu:SMU_901 or jpo:G7058_11125 or bbev:BBEV_1179.
- Base Q + tRNA guanine <-> tRNA queuine + Guanine in the cytosol. tRNA-guanine:queuine tRNA-ribosyltransferase (EC 2.4.2.29), encoded by psf:PSE_3210 or smc:SmuNN2025_1667.
- Citrate <-> Acetate + Oxaloacetate in the cytosol. Citrate Oxaloacetate-Lyase (Forming Acetate From The Pro-S Carboxymethyl Group Of Citrate) (EC 4.1.3.6), encoded by smu:SMU_1021 or smu:SMU_1019 or smu:SMU_1020.
- H2S2O3 + O-Acetyl-L-serine + trdrd <-> Sulfite + Acetate + H+ + L-Cysteine + trdox in the cytosol. O3-Acetyl-L-serine acetate-lyase (adding hydrogen sulfide) (EC 2.5.1.47, 2.5.1.49), encoded by smu:SMU_496 or smc:SmuNN2025_0871.
- Citrate (pro-3S)-lyase (thiol form) + ATP + Acetate <-> Citrate (pro-3S)-lyase (acetyl form) + PPi + AMP + H+ in the cytosol. Acetate:citrate-(pro-3S)-lyase(thiol-form) ligase (AMP-forming) (EC 6.2.1.22), encoded by smc:SmuNN2025_1012.
- 3 H2O + NADP + H2S <-> NADPH + 5 H+ + Sulfite in the cytosol. Hydrogen Sulfide Nadp Oxidoreductase, encoded by kko:Kkor_0726.
- L-Cysteine + O-Succinyl-L-homoserine -> Cystathionine + Succinate + H+ in the cytosol. O-Succinylhomoserine (Thiol)-Lyase (EC 2.5.1.48), encoded by smc:SmuNN2025_0442.
- Thioether + O-Succinyl-L-homoserine <-> Succinate + Homocysteine in the cytosol. O4 Succinyl L Homoserine Hydrogen Sulfide S 3 Amino 3 Carboxypropyl Transferase; O Succinyl L Homoserine Succinate Lyase Adding Hydrogen Sulfide, encoded by smc:SmuNN2025_0442.
- 3 Fumarate + ProtoporphyrinogenIX <-> 3 Succinate + Protoporphyrin in the cytosol. protoporphyrinogen oxidase (anaerobic) (EC 1.3.3.4), no gene assigned.
- Protoporphyrin <-> Heme in the cytosol. Ferrochelatase, mitochondrial, no gene assigned.
- 2 L-Cysteine + NADP <-> L-Cystine + NADPH + H+ in the cytosol. NADPH:CoA-glutathione oxidoreductase (EC 1.8.1.10), no gene assigned.
- 2 Mevalonic acid + 9 ATP -> 9 5-phosphomevalonate + 9 ADP + 11 H+ in the cytosol. Atp R Mevalonate 5 Phosphotransferase, encoded by smc:SmuNN2025_0153.
- Vitamin K + NADH + H+ <-> Reduced Vitamin K + NAD in the cytosol. NADH:(quinone-acceptor) oxidoreductase (EC 1.6.5.2), encoded by mii:BTJ40_11310 or smj:SMULJ23_1215 or smut:SMUGS5_06335.
- tRNA(Sec) + ATP + L-Serine <-> L-Seryl-tRNA(Sec) + 2 ADP + PPi + AMP in the cytosol. L-serine:tRNASec ligase (AMP-forming) (EC 6.1.1.11), encoded by smut:SMUGS5_08475.
- Citrate <-> Isocitrate in the cytosol. Aconitate Hydratase, Glyoxysome (EC 4.2.1.3), encoded by smut:SMUGS5_02955.
- H2O + 1,3-Bisphospho-D-glycerate -> Phosphate + H+ + 3-Phosphoglycerate in the cytosol. Acylphosphatase (EC 3.6.1.7), encoded by smu:SMU_1725.
- 4-Carboxy-4-hydroxy-2-oxoadipate <-> 4-Carboxy-2-oxo-3-hexenedioate + H2O in the cytosol. 4-Carboxy-4-hydroxy-2-oxoadipate hydro-lyase (EC 4.2.1.80), encoded by ebw:BWG_0239.
- Cyanoglycoside + H2O <-> Cyanohydrin + D-Glucose in the cytosol. Cyanoglycoside glucohydrolase (EC 3.2.1.21), encoded by noa:BKM31_32915.
- NADH + H+ + Oxidized glutathione <-> NAD + 2 GSH in the cytosol. glutathione-disulfide reductase (EC 1.8.1.7), encoded by smua:SMUFR_0117 or smc:SmuNN2025_1176.
- GSH + 2-(S-Glutathionyl)acetyl chloride <-> 2-(S-Glutathionyl)acetyl glutathione in the cytosol. 2-(S-Glutathionyl)acetyl chloride:glutathione R-transferase (EC 2.5.1.18), no gene assigned.
- Sucrose <-> Dextran + D-Fructose in the cytosol. sucrose:1,6-alpha-D-glucan 6-alpha-D-glucosyltransferase (EC 2.4.1.125, 2.4.1.5), encoded by smc:SmuNN2025_1018 or smu:SMU_1005 or srat:FY406_08205 or oen:DSM07_08390 or smj:SMULJ23_1111.
- ATP + D-Fructose <-> D-fructose-6-phosphate + ADP + H+ in the cytosol. Fructokinase (EC 2.7.1.1, 2.7.1.4), encoded by smc:SmuNN2025_0297.
- NAD + 4-(Phosphonooxy)-threonine -> NADH + CO2 + 3-Amino-2-oxopropyl phosphate in the cytosol. 4-(phosphonooxy)threonine:NAD oxidoreductase (EC 1.1.1.262), encoded by rhj:HZY79_12550.
- Pyruvate + 2-Hydroxyethyl-ThPP <-> (2S)-2-hydroxy-2-methyl-3-oxobutanoate + TPP in the cytosol. (S)-2-Acetolactate pyruvate-lyase (carboxylating) (EC 2.2.1.6), encoded by smu:SMU_231 or smu:SMU_232 or smc:SmuNN2025_0653.
- 2-Oxobutyrate + 2-Hydroxyethyl-ThPP <-> 2-Aceto-2-hydroxybutanoate + TPP in the cytosol. (S)-2-Aceto-2-hydroxybutanoate pyruvate-lyase (carboxylating) (EC 2.2.1.6), encoded by smu:SMU_231 or smu:SMU_232 or smc:SmuNN2025_0653.
- Pyruvate + 2-Hydroxyethyl-ThPP <-> TPP + ALCTT in the cytosol. 2-Acetolactate pyruvate-lyase (carboxylating) (EC 2.2.1.6), encoded by smu:SMU_231 or smu:SMU_232 or smc:SmuNN2025_0653.
- 1,2-Diacyl-3-O-(alpha-D-glucopyranosyl)-sn-glycerol + UDP-glucose <-> Glcalpha1->2Glcalpha1->3acyl2Gro + UDP in the cytosol. Udp-Glucose:1,2-Diacyl-3-O-(Alpha-D-Glucopyranosyl)-Sn-Glycerol (1->2) Glucosyltransferase (EC 2.4.1.208), encoded by smu:SMU_1589c.
- dTDPglucose <-> dTDP-galactose in the cytosol. dTDPglucose 4-epimerase (EC 5.1.3.2), encoded by smc:SmuNN2025_1807 or smu:SMU_888.
- NADPH + 4 H+ + L-methylmalonyl-CoA + Acyl-CoA <-> Multi-methyl-branched acyl-CoA + H2O + NADP + CoA + CO2 in the cytosol. Acyl-CoA:methylmalonyl-CoA C-acyltransferase (decarboxylating, oxoacyl- and enoyl-reducing) (EC 2.3.1.111), encoded by cpra:CPter91_5287.
- UDP-glucose <-> UDP + Cellulose in the cytosol. Cellulose Synthase (Udp-Forming) (EC 2.4.1.12), encoded by bgy:BGLY_4536 or ade:Adeh_2031.
- 2 Cellulose + H2O <-> CELB in the cytosol. R06200 (EC 3.2.1.4, 3.2.1.91), encoded by kpf:IX53_00200 or ceg:D0C16_18770.
- NAD + Dihydrolipoamide <-> NADH + H+ + Lipoamide in the cytosol. Dihydrolipoamide Dehydrogenase (EC 1.8.1.4), encoded by smj:SMULJ23_0108 or smut:SMUGS5_06355.
- H+ + 3-Methyl-2-oxobutanoate + Lipoamide -> S-(2-Methylpropionyl)-dihydrolipoamide + CO2 in the cytosol. 3-Methyl-2-Oxobutanoate:Lipoamide Oxidoreductase(Decarboxylating And Acceptor-2-Methylpropanoylating) (EC 1.2.4.4), encoded by stq:Spith_2022.
- 2-Oxo-3-methylvalerate + H+ + Lipoamide <-> S-(2-Methylbutanoyl)-dihydrolipoamide + CO2 in the cytosol. 2-oxoisovalerate dehydrogenase, putative / 3-methyl-2-oxobutanoate dehydrogenase, putative / branched-chain alpha-keto acid dehydrogenase E1 alpha subunit, putative (EC 1.2.4.4), encoded by stq:Spith_2022.
- 4MOP + Lipoamide <-> S-(3-Methylbutanoyl)-dihydrolipoamide-E + CO2 in the cytosol. 4-Methyl-2-Oxopentanoate:[Dihydrolipoyllysine-Residue (2-Methylpropanoyl)Transferase] Lipoyllysine 2-Oxidoreductase (Decarboxylating, Acceptor-2-Methylpropanoylating) (EC 1.2.4.4), encoded by stq:Spith_2022.
- Pyruvate + H+ + Lipoamide -> CO2 + S-Acetyldihydrolipoamide in the cytosol. PYRUVATEDECARB-RXN (EC 1.2.4.1), encoded by smut:SMUGS5_00540 or lmu:LBLM1_05095 or smc:SmuNN2025_0116 or ppd:Ppro_1027.
- H2O + ATP + Selenomethionine <-> Se-Adenosylselenomethionine + Phosphate + PPi + H+ in the cytosol. Atp:L-Selenomethione S-Adenosyltransferase (EC 2.5.1.6), encoded by smc:SmuNN2025_1647 or smu:SMU_1573.
- NADH + 2 H+ + Riboflavin <-> Reduced riboflavin + NAD in the cytosol. Reduced-Riboflavin:Nad+ Oxidoreductase (EC 1.5.1.30, 1.5.1.41), encoded by lje:BUE77_07795.
- NADH + FAD + H+ <-> FADH2 + NAD in the cytosol. Fadh2:Nad+ Oxidoreductase (EC 1.5.1.37), encoded by lje:BUE77_07795.
- ATP + N-Acetyl-beta-D-glucosamine <-> 2-acetamido-2-deoxy-1-O-phosphonato-alpha-D-glucopyranose + ADP + H+ in the cytosol. ATP:N-acetyl-D-glucosamine 1-phosphotransferase (EC 2.7.1.162), encoded by sgn:SGRA_0649 or cgrn:4412665_01849.
- tRNA uridine + C15812 + ATP <-> C15811 + tRNA containing s2U + PPi + AMP in the cytosol. [enzyme]-S-sulfanylcysteine:tRNA-uridine sulfurtransferase(ATP-hydrolysing) (EC 2.8.1.4), encoded by smc:SmuNN2025_1876.
- Glycine + 5-Formyltetrahydrofolate + AH2 + tRNA containing s2U <-> Tetrahydrofolate + A + tRNA containing cnm5s2U + H2O in the cytosol. tRNA uridine 5-carboxymethylaminomethyl modification, encoded by dpb:BABL1_gene_342 or aph:APH_1288 or cpip:CJF12_00870 or tav:G4V39_07830 or hmr:Hipma_0089 or mgz:GCW_03610 or smc:SmuNN2025_1874 or has:Halsa_2387 or mcou:NCTC10179_00542 or smj:SMULJ23_0818.
- 15-cis-Phytoene + 3 A <-> Neurosporene + 3 AH2 in the cytosol. 15-cis-phytoene:acceptor oxidoreductase (neurosporene-forming) (EC 1.3.99.28), encoded by muh:HYN43_000210.
- H2 + Neurosporene -> zeta-Carotene in the cytosol. Zeta Carotene Hydrogen Donor Oxygen Oxidoreductase, encoded by muh:HYN43_000210.
- Benzoyl-CoA + 2 H2O + 2 ATP + AH2 <-> Cyclohexa-1,5-dienecarbonyl-CoA + 2 Phosphate + A in the cytosol. Cyclohexa 1 5 Diene 1 Carbonyl Coa Acceptor Oxidoreductase Aromatizing Atp Forming, encoded by gac:GACE_0797.
- Phosphatidylglycerol dioctadecanoyl + H2O <-> 1-Acyl-sn-glycero-3-phosphoglycerol octadecanoyl + H+ + ocdca in the cytosol. Phospholipase A2 (phosphatidylglycerol, n-C18:0) (periplasm) (EC 3.1.1.4), no gene assigned.
- 1-Acyl-sn-glycero-3-phosphoglycerol octadecanoyl + H2O <-> H+ + ocdca + Glycerophosphoglycerol in the cytosol. Lysophospholipase L1 (2-acylglycerophosphoglycerol, n-C18:0) (periplasm) (EC 3.1.1.5), no gene assigned.
- CDP-1,2-dihexadecanoylglycerol + L-Inositol <-> 1-Phosphatidyl-myo-inositol + CMP + H+ in the cytosol. CDP diacylglycerol inositon 3-phosphatidyltransferase, no gene assigned.
- H2O + 1-Phosphatidyl-myo-inositol <-> H+ + Inositol 1-phosphate + 1,2-Diacyl-sn-glycerol dihexadecanoyl in the cytosol. phospholipase C, no gene assigned.
- 1,2-Diacyl-sn-glycerol dihexadecanoyl + UDP-glucose <-> UDP + Monoglucosyl-1,2 dipalmitoylglycerol in the cytosol. palmitoyl-UDP-glucosyltransferase (monoglucosyl), no gene assigned.
- 0.005 Phosphatidylglycerophosphate ditetradecanoyl + 0.005 Phosphatidylglycerophosphate dihexadecanoyl + 0.005 Diglucosyl-1,2 dipalmitoylglycerol + 0.005 Diglucosyl-1,2 dimyristoylglycerol + 0.005 Monoglucosyl-1,2 dipalmitoylglycerol + 0.005 Monoglucosyl-1,2 dimyristoylglycerol + 0.005 Phosphatidylglycerol dioctadecanoyl -> Lipid in the cytosol. Lipid composition, no gene assigned.
- UDP-glucose + Monoglucosyl-1,2 dipalmitoylglycerol <-> UDP + Diglucosyl-1,2 dipalmitoylglycerol in the cytosol. palmitoyl-UDP-glucosyltransferase (diglucosyl), no gene assigned.
- NH3 + ribose-5-phosphate + Glyceraldehyde3-phosphate -> 4 H2O + Phosphate + Pyridoxal phosphate + H+ in the cytosol. Pyridoxal 5'-Phosphate Synthase (Glutamine Hydrolyzing) (EC 4.3.3.6), no gene assigned.
- H2O + O2 + L-Amino acid <-> NH3 + H2O2 + 2-Oxo acid in the cytosol. L-Amino-acid:oxygen oxidoreductase (deaminating) (EC 1.4.3.2), no gene assigned.
- (R)-3-Hydroxybutanoate + ATP + 2 NADP + 3 O2 + 2 L-Lysine + L-Serine + SALC + Octanoyl-CoA <-> carboxymycobactin-T--R8-carbon--final-carbon-is-carboxyl-group + 5 H2O + 2 NADPH + ADP + Phosphate + CoA + CO2 + 4 H+ in the cytosol. carboxymycobactin-synthesis, no gene assigned.
- iron-III--chelated-carboxymycobactin-T--R8-carbon--final-carbon-is-carboxyl-group <-> fe3 + carboxymycobactin-T--R8-carbon--final-carbon-is-carboxyl-group in the cytosol. carboxymycobactin-Fe3-unloading, no gene assigned.
- 3 NADPH + 3 O2 + 2 H+ + Mg-Protoporphyrin IX 13-monomethyl ester <-> 5 H2O + 3 NADP + Divinylprotochlorophyllide in the cytosol. RXN-13191 (EC 1.14.13.81), no gene assigned.
- 2 Urea + 2 H2O -> 2 CO2 + 3 NH3 in the cytosol. Urea Amidohydrolase, no gene assigned.
- 30 UDP-N-acetyl-D-galactosamine + H2O + 30 UDP-glucose <-> tcam + 30 UDP + 30 H+ + 30 UMP in the cytosol. TECA4S, no gene assigned.
- 30 H2O + 30 UDP-glucose + 30 UDP-N-acetyl-D-galactosamine <-> tcam + 30 UDP + 60 H+ + 30 UMP in the cytosol. Minor Teichoic Acid Synthesis (N=30), no gene assigned.
- NH3 + H+ + 5-Dehydroquinate -> 4 H2O + ABEE in the cytosol. RXN-10033, no gene assigned.
- 0.005 Mg + 0.005 Na+ + 0.005 Ca2+ + 0.005 K+ + 0.005 BIOT + 0.005 PAN + 0.005 Pyridoxol + 0.005 Folate + 0.005 Nicotinamide + 0.005 ABEE + 0.005 Riboflavin + 0.005 Thiamin + 0.005 Co2+ + 0.005 Mn2+ + 0.005 Fe2+ + 0.005 Cl- + 0.005 Acetyl-CoA + 0.0005 CoA + 0.0005 FAD + 0.005 NAD + 0.005 NADH + 0.005 NADP + 0.005 NADPH + 0.005 ATP + 0.005 ADP + 0.5 Phosphate + 0.005 PPi + 0.005 GTP + 0.005 GDP -> Cofactor Pool in the cytosol. Cofactor Pool, no gene assigned.
- 3 H2O + 3 NAD + 3 O2 + 3 CoA + Octanoyl-CoA <-> 3 NADH + 4 Acetyl-CoA + 3 H2O2 + 3 H+ in the cytosol. fatty acid oxidation (octanoyl-CoA), peroxisomal, no gene assigned.
- Carboxybiotin-carboxyl-carrier protein + Acetyl-CoA <-> Holo-[carboxylase] + Malonyl-CoA in the cytosol. Acetyl-Coa Carboxylase (Biotin-Dependent) (EC 6.4.1.2), encoded by smu:SMU_1734 or smut:SMUGS5_07855.
- ATP + H2CO3 + Holo-[carboxylase] <-> ADP + Phosphate + H+ + Carboxybiotin-carboxyl-carrier protein in the cytosol. biotin carboxylase (EC 6.3.4.14), encoded by smu:SMU_1736.
- L-2-Amino-4-(hydroxymethylphosphinyl)butanoate + Acetyl-CoA <-> N-Acetylphinothricin + CoA + H+ in the cytosol. acetyl-CoA:phosphinothricin N-acetyltransferase (EC 2.3.1.183), encoded by sxi:SXIM_43020.
- 8 NADH + PPi + AMP + 9 Acetyl-CoA + 9 H+ + 8 FADH2 -> 8 H2O + ATP + 8 NAD + 9 CoA + 8 FAD + ocdca in the cytosol. Fatty acid oxidation (octadecanoate), no gene assigned.
- L-alanine-D-glutamate-meso-2,6-diaminoheptanedioate + H2O <-> meso-2,6-Diaminopimelate + L-alanine-D-glutamate in the cytosol. L-alanyl-gamma-D-glutamyl-meso-diaminopimelate hydrolase, no gene assigned.
- H2O + ATP + 2 NAD + H2S + Dethiobiotin -> 2 NADH + PPi + AMP + 3 H+ + BIOT in the cytosol. Biotin synthase, no gene assigned.
- H2O + UDPMurAc(oyl-L-Ala-D-gamma-Glu-L-Lys-D-Ala-D-Ala) <-> UDP-N-acetylmuramoyl-L-alanyl-D-glutamyl-L-lysyl-D-alanine + D-Alanine in the cytosol. UDP-N-acetylmuramoyl-L-alanyl-gamma-D-glutamyl-L-lysyl-D-alanyl-D-alanine carboxypeptidase, no gene assigned.
- H2O + UDP-N-acetylmuramoyl-L-alanyl-D-glutamyl-L-lysyl-D-alanyl-D-alanine <-> UDP-N-acetylmuramoyl-L-alanyl-D-glutamyl-L-lysyl-D-alanine + D-Alanine in the cytosol. Udp-N-Acetylmuramoyl-L-Alanyl-Gamma-D-Glutamyl-L-Lysyl-D-Alanyl-D-Alanine Carboxypeptidase (EC 3.4.17.8), no gene assigned.
- N-Acetyl-beta-D-mannosaminyl-1,4-N-acetyl-D- glucosaminyldiphosphoundecaprenol + CDPglycerol -> Teichoic acid + CMP in the cytosol. Teichoic acid biosynthesis, no gene assigned.
- 1.5 generic peptidoglycan (mass) + 0.05 Teichoic acid -> Cell Wall polymer in the cytosol. Gram positive cell wall biosynthesis, no gene assigned.
- L-Tryptophan + 4-methylthio 2-oxobutyrate -> L-Methionine + p-hydroxyphenylpyruvate in the cytosol. Aminotransferase, no gene assigned.
- Cycloartenol <-> Zymosterol in the cytosol. rxn06477, no gene assigned.
- Zymosterol + 2 CO2 -> 6 NADPH + 6 O2 + 6 H+ in the cytosol. rxn03190 (EC 1.1.1.170, 1.1.1.270, 1.14.13.72), no gene assigned.
- ATP + UDP-MurNAc + L-alanine-D-glutamate-meso-2,6-diaminoheptanedioate <-> ADP + Phosphate + H+ + UDP-N-acetylmuramoyl-L-alanyl-D-gamma-glutamyl-meso-2-6-diaminopimelate in the cytosol. UDP-N-acetylmuramate:L-alanyl-gamma-D-glutamyl-meso-diaminopimelate ligase, no gene assigned.
- UDP-glucose + 1,2-Diacyl-sn-glycerol ditetradecanoyl <-> UDP + Monoglucosyl-1,2 dimyristoylglycerol in the cytosol. myristoyl-UDP-glucosyltransferase (monoglucosyl), no gene assigned.
- UDP-glucose + Monoglucosyl-1,2 dimyristoylglycerol <-> UDP + Diglucosyl-1,2 dimyristoylglycerol in the cytosol. myristoyl-UDP-glucosyltransferase (diglucosyl), no gene assigned.
- Undecaprenyl-diphospho-N-acetylmuramoyl-(N-acetylglucosamine)-L-alanyl-gamma-D-glutamyl-L-lysyl-D-alanyl-D-alanine + Undecaprenyl-diphospho-N-acetylmuramoyl--N-acetylglucosamine-L-ala-D-glu-meso-2-6-diaminopimeloyl-D-ala-D-ala + 4 ATP + H2O -> generic peptidoglycan (mass) + Bactoprenyl diphosphate + 0.5 D-Alanine + 4 ADP + 4 Phosphate in the cytosol. Peptidoglycan synthesis, no gene assigned.
- dATP + 0.5 dCTP + TTP + 0.5 dGTP + 4 ATP + H2O -> DNA replication + 4 ADP + 4 Phosphate + PPi in the cytosol. DNA replication, no gene assigned.
- CDP-1,2-ditetradecanoylglycerol + Glycerol-3-phosphate <-> CMP + Phosphatidylglycerophosphate ditetradecanoyl in the cytosol. Phosphatidylglycerol synthase (n-C14:0) (EC 2.7.8.5), no gene assigned.
- Glycerol-3-phosphate + CDP-1,2-dihexadecanoylglycerol <-> CMP + Phosphatidylglycerophosphate dihexadecanoyl in the cytosol. Phosphatidylglycerol synthase (n-C16:0) (EC 2.7.8.5), no gene assigned.
- Dihydromonacolin L -> 11 NADPH + S-Adenosyl-L-methionine + Acetyl-CoA + 10 H+ + 8 Malonyl-CoA in the cytosol. acyl-CoA:malonyl-CoA C-acyltransferase (decarboxylating, oxoacyl- (EC 2.3.1.161), no gene assigned.
- tRNA guanine + S-Adenosyl-L-methionine <-> tRNA containing N1-methylguanine + S-Adenosyl-homocysteine + H+ in the cytosol. S-Adenosyl-L-methionine:tRNA (guanine-N1-)-methyltransferase, encoded by smu:SMU_868 or mmh:Mmah_0654 or psei:GCE65_10615.
- rRNA + S-Adenosyl-L-methionine <-> rRNA containing N2-methylguanine + S-Adenosyl-homocysteine in the cytosol. S-adenosyl-L-methionine:rRNA (guanine-N2-)-methyltransferase (EC 2.1.1.171, 2.1.1.172, 2.1.1.173), encoded by ahk:NCTC10172_00940 or smut:SMUGS5_04990 or mif:Metin_1239 or mff:MFFC18_28560 or pagr:E2H98_16395 or smj:SMULJ23_1470 or dsf:UWK_00711.
- 0.5 CTP + 0.5 UTP + 2 ATP + 0.5 GTP + H2O -> RNA transcription + 2 ADP + 2 Phosphate + PPi in the cytosol. RNA transcription, no gene assigned.
- Histamine + ATP + L-Glutamate -> ADP + Phosphate + H+ in the cytosol. rxn40941_c (EC 6.3.2.18), no gene assigned.
- 40 H2O + 40 ATP + N2 + 12 Reduced-ferredoxins <-> 40 ADP + 40 Phosphate + 2 NH3 + 26 H+ + 3 H2 + 12 Oxidized-ferredoxins in the cytosol. rxn41598_c (EC 1.18.6.2), no gene assigned.
- 3 Reduced-flavodoxins + 4 O2 + 2 L-Arginine + 4 H+ <-> 3 Oxidized-flavodoxins + 4 H2O + 2 Citrulline + 2 NO in the cytosol. rxn40643_c (EC 1.14.14.47), no gene assigned.